glutaryl-CoA degradation in an organism or community that the file does not name
Subsystem of GCA_003697165.2 (dienerlab/2026_strain_course), a genome-scale metabolic model of an organism or community that the file does not name. It holds 44 reactions and 8 genes.

reaction | equation | compartment | EC | gene rule | PMID
rxn00598_c0: Succinyl-CoA:acetyl-CoA C-acyltransferase | CoA + 3-Oxoadipyl-CoA -> Acetyl-CoA + Succinyl-CoA | cytosol | 2.3.1.16, 2.3.1.9 | CP033092_2_1500 or CP033092_2_1614 or CP033092_2_4437 or CP033092_2_934 | -
rxn00178_c0: Acetyl-CoA:acetyl-CoA C-acetyltransferase | 2 Acetyl-CoA <-> CoA + Acetoacetyl-CoA | cytosol | 2.3.1.16, 2.3.1.9 | CP033092_2_1500 or CP033092_2_1614 or CP033092_2_4437 or CP033092_2_934 | -
rxn01451_c0: (S)-3-Hydroxybutanoyl-CoA:NAD+ oxidoreductase | NAD + (S)-3-Hydroxybutyryl-CoA <-> H+ + NADH + Acetoacetyl-CoA | cytosol | 1.1.1.35 | CP033092_2_1501 or CP033092_2_4436 | -
rxn00676_c0: acetyl-CoA:propanoyl-CoA 2-C-acetyltransferase | Acetyl-CoA + Propionyl-CoA <-> CoA + 2-Methylacetoacetyl-CoA | cytosol | 2.3.1.16, 2.3.1.9 | CP033092_2_1500 or CP033092_2_1614 or CP033092_2_4437 or CP033092_2_934 | -
rxn00874_c0: butanoyl-CoA:acetyl-CoA C-butanoyltransferase | Acetyl-CoA + Butyryl-CoA <-> CoA + 3-Oxohexanoyl-CoA | cytosol | 2.3.1.16, 2.3.1.9 | CP033092_2_1500 or CP033092_2_1614 or CP033092_2_4437 or CP033092_2_934 | -
rxn03249_c0: (S)-Hydroxyhexanoyl-CoA:NAD+ oxidoreductase | NAD + (S)-Hydroxyhexanoyl-CoA <-> H+ + NADH + 3-Oxohexanoyl-CoA | cytosol | 1.1.1.35 | CP033092_2_1501 or CP033092_2_4436 | -
rxn02680_c0: Octanoyl-CoA:acetyl-CoA C-acyltransferase | Acetyl-CoA + Octanoyl-CoA <-> CoA + 3-Oxodecanoyl-CoA | cytosol | 2.3.1.16, 2.3.1.9 | CP033092_2_1500 or CP033092_2_1614 or CP033092_2_4437 or CP033092_2_934 | -
rxn03244_c0: (S)-Hydroxydecanoyl-CoA:NAD+ oxidoreductase | NAD + (S)-Hydroxydecanoyl-CoA <-> H+ + NADH + 3-Oxodecanoyl-CoA | cytosol | 1.1.1.35 | CP033092_2_1501 or CP033092_2_4436 | -
rxn02804_c0: myristoyl-CoA:acetylCoA C-myristoyltransferase | Acetyl-CoA + Myristoyl-CoA <-> CoA + 3-Oxopalmitoyl-CoA | cytosol | 2.3.1.16, 2.3.1.9 | CP033092_2_1500 or CP033092_2_1614 or CP033092_2_4437 or CP033092_2_934 | -
rxn03239_c0: (S)-3-Hydroxyhexadecanoyl-CoA:NAD+ oxidoreductase | NAD + (S)-3-Hydroxyhexadecanoyl-CoA <-> H+ + NADH + 3-Oxopalmitoyl-CoA | cytosol | 1.1.1.35 | CP033092_2_1501 or CP033092_2_4436 | -
rxn03243_c0: Decanoyl-CoA:acetyl-CoA C-acyltransferase | Acetyl-CoA + Decanoyl-CoA <-> CoA + 3-Oxododecanoyl-CoA | cytosol | 2.3.1.16, 2.3.1.9 | CP033092_2_1500 or CP033092_2_1614 or CP033092_2_4437 or CP033092_2_934 | -
rxn03242_c0: (S)-3-Hydroxydodecanoyl-CoA:NAD+ oxidoreductase | NAD + (S)-3-Hydroxydodecanoyl-CoA <-> H+ + NADH + 3-Oxododecanoyl-CoA | cytosol | 1.1.1.35 | CP033092_2_1501 or CP033092_2_4436 | -
rxn03248_c0: Hexanoyl-CoA:acetyl-CoA C-acyltransferase | Acetyl-CoA + Hexanoyl-CoA <-> CoA + 3-Oxooctanoyl-CoA | cytosol | 2.3.1.16, 2.3.1.9 | CP033092_2_1500 or CP033092_2_1614 or CP033092_2_4437 or CP033092_2_934 | -
rxn03246_c0: (S)-Hydroxyoctanoyl-CoA:NAD+ oxidoreductase | NAD + (S)-Hydroxyoctanoyl-CoA <-> H+ + NADH + 3-Oxooctanoyl-CoA | cytosol | 1.1.1.35 | CP033092_2_1501 or CP033092_2_4436 | -
rxn03796_c0: rxn03796 | CoA + Benzoyl acetyl-CoA <-> H+ + Acetyl-CoA + Benzoyl-CoA | cytosol | 2.3.1.16, 2.3.1.9 | CP033092_2_1500 or CP033092_2_1614 or CP033092_2_4437 or CP033092_2_934 | -
rxn05831_c0: Acyl-CoA:acetyl-CoA C-acyltransferase | Acetyl-CoA + Acyl-CoA <-> CoA + 3-Oxoacyl-CoA | cytosol | 2.3.1.16, 2.3.1.9 | CP033092_2_1500 or CP033092_2_1614 or CP033092_2_4437 or CP033092_2_934 | -
rxn06037_c0: (3S)-3-Hydroxyacyl-CoA:NAD+ oxidoreductase | NAD + (S)-3-Hydroxyacyl-CoA <-> H+ + NADH + 3-Oxoacyl-CoA | cytosol | 1.1.1.35 | CP033092_2_1501 or CP033092_2_4436 | -
rxn06510_c0: Lauroyl-CoA:acetyl-CoA C-acyltransferase | Acetyl-CoA + Lauroyl-CoA <-> CoA + 3-Oxotetradecanoyl-CoA | cytosol | 2.3.1.16, 2.3.1.9 | CP033092_2_1500 or CP033092_2_1614 or CP033092_2_4437 or CP033092_2_934 | -
rxn06777_c0: (S)-3-Hydroxytetradecanoyl-CoA:NAD+ oxidoreductase | H+ + NADH + 3-Oxotetradecanoyl-CoA -> NAD + (S)-3-Hydroxytetradecanoyl-CoA | cytosol | 1.1.1.35 | CP033092_2_1501 or CP033092_2_4436 | -
rxn07681_c0: rxn07681 | Acetyl-CoA + OPC6-CoA <-> CoA + 3-Oxo-OPC8-CoA | cytosol | 2.3.1.16, 2.3.1.9 | CP033092_2_1500 or CP033092_2_1614 or CP033092_2_4437 or CP033092_2_934 | -
rxn07680_c0: rxn07680 | NAD + 3-Hydroxy-OPC8-CoA <-> H+ + NADH + 3-Oxo-OPC8-CoA | cytosol | 1.1.1.35 | CP033092_2_1501 or CP033092_2_4436 | -
rxn07685_c0: rxn07685 | Acetyl-CoA + OPC4-CoA <-> CoA + 3-Oxo-OPC6-CoA | cytosol | 2.3.1.16, 2.3.1.9 | CP033092_2_1500 or CP033092_2_1614 or CP033092_2_4437 or CP033092_2_934 | -
rxn07684_c0: rxn07684 | NAD + 3-Hydroxy-OPC6-CoA <-> H+ + NADH + 3-Oxo-OPC6-CoA | cytosol | 1.1.1.35 | CP033092_2_1501 or CP033092_2_4436 | -
rxn07689_c0: rxn07689 | Acetyl-CoA + (+)-7-Isojasmonic acid CoA <-> CoA + 3-Oxo-OPC4-CoA | cytosol | 2.3.1.16, 2.3.1.9 | CP033092_2_1500 or CP033092_2_1614 or CP033092_2_4437 or CP033092_2_934 | -
rxn07688_c0: rxn07688 | NAD + 3-Hydroxy-OPC4-CoA <-> H+ + NADH + 3-Oxo-OPC4-CoA | cytosol | 1.1.1.35 | CP033092_2_1501 or CP033092_2_4436 | -
rxn07727_c0: rxn07727 | Acetyl-CoA + (4Z,7Z,10Z,13Z,16Z,19Z)-Docosahexaenoyl-CoA <-> CoA + (6Z,9Z,12Z,15Z,18Z,21Z)-3-Oxotetracosahexa-6,9,12,15,18,21-enoyl-CoA | cytosol | 2.3.1.16, 2.3.1.9 | CP033092_2_1500 or CP033092_2_1614 or CP033092_2_4437 or CP033092_2_934 | -
rxn07743_c0: rxn07743 | Acetyl-CoA + (4Z,7Z,10Z,13Z,16Z)-Docosapentaenoyl-CoA <-> CoA + (6Z,9Z,12Z,15Z,18Z)-3-Oxotetracosapenta-6,9,12,15,18-enoyl-CoA | cytosol | 2.3.1.16, 2.3.1.9 | CP033092_2_1500 or CP033092_2_1614 or CP033092_2_4437 or CP033092_2_934 | -
rxn07880_c0: 7-methyl-3-oxo-6-octenoyl-CoA:acetyl-CoA C-acyltransferase | CoA + 7-Methyl-3-oxo-6-octenoyl-CoA <-> Acetyl-CoA + 5-Methylhex-4-enoyl-CoA | cytosol | 2.3.1.16, 2.3.1.9 | CP033092_2_1500 or CP033092_2_1614 or CP033092_2_4437 or CP033092_2_934 | -
rxn07884_c0: 3-methylcrotonyl-CoA:acetyl-CoA C-acyltransferase | CoA + 5-Methyl-3-oxo-4-hexenoyl-CoA <-> H+ + Acetyl-CoA + Dimethylacryloyl-CoA | cytosol | 2.3.1.16, 2.3.1.9 | CP033092_2_1500 or CP033092_2_1614 or CP033092_2_4437 or CP033092_2_934 | -
rxn01802_c0: Glutaryl-CoA:(acceptor) 2,3-oxidoreductase (decarboxylating) | H+ + FAD + Glutaryl-CoA -> CO2 + FADH2 + Crotonyl-CoA | cytosol | 1.3.8.6 | CP033092_2_2184 | -
rxn02167_c0: (S)-3-Hydroxybutanoyl-CoA hydro-lyase | (S)-3-Hydroxybutyryl-CoA <-> H2O + Crotonyl-CoA | cytosol | 4.2.1.55 | CP033092_2_3981 | -
rxn02168_c0: (3R)-3-Hydroxybutanoyl-CoA hydro-lyase | (R)-3-Hydroxybutanoyl-CoA <-> H2O + Crotonyl-CoA | cytosol | 4.2.1.55 | CP033092_2_3981 | -
rxn03874_c0: rxn03874 | H2O + H+ + Crotonyl-CoA <-> 3-Hydroxybutanoyl-CoA | cytosol | 4.2.1.55 | CP033092_2_3981 | -
rxn02169_c0: Glutaconyl-1-CoA carboxy-lyase | Glutaconyl-1-CoA -> CO2 + Crotonyl-CoA | cytosol | 1.3.8.6 | CP033092_2_2184 | -
rxn03287_c0: 3alpha,7alpha,24-trihydroxy-5beta-cholestanoyl-CoA:NAD+ oxidoreductase | NAD + 3alpha,7alpha,24-Trihydroxy-5beta-cholestanoyl-CoA <-> H+ + NADH + 3alpha,7alpha-Dihydroxy-5beta-24-oxocholestanoyl-CoA | cytosol | 1.1.1.35 | CP033092_2_1501 or CP033092_2_4436 | -
rxn03288_c0: acetyl-CoA C-acyltransferase, putative / 3-ketoacyl-CoA thiolase, putative | CoA + 3alpha,7alpha-Dihydroxy-5beta-24-oxocholestanoyl-CoA -> Propionyl-CoA + Chenodeoxyglycocholoyl-CoA | cytosol | 2.3.1.16, 2.3.1.9 | CP033092_2_1500 or CP033092_2_1614 or CP033092_2_4437 or CP033092_2_934 | -
rxn03289_c0: 3alpha,7alpha,12alpha,24-tetrahydroxy-5beta-cholestanoyl-CoA:NAD+ oxidoreductase | NAD + 3alpha,7alpha,12alpha,24-Tetrahydroxy-5beta-cholestanoyl-CoA <-> H+ + NADH + 3alpha,7alpha,12alpha-Trihydroxy-5beta-24-oxocholestanoyl-CoA | cytosol | 1.1.1.35 | CP033092_2_1501 or CP033092_2_4436 | -
rxn15495_c0: 3alpha,7alpha,12alpha,24-tetrahydroxy-5beta-cholestanoyl-CoA:NAD+ oxidoreductase | NAD + (24R,25R)-3alpha,7alpha,12alpha,24-Tetrahydroxy-5beta-cholestan-26- oyl-CoA <-> H+ + NADH + 3alpha,7alpha,12alpha-Trihydroxy-5beta-24-oxocholestanoyl-CoA | cytosol | 1.1.1.35 | CP033092_2_1501 or CP033092_2_4436 | -
rxn03860_c0: (3S)-3-Hydroxyacyl-CoA:NAD+ oxidoreductase | NAD + (Hydroxymethylphenyl)succinyl-CoA <-> H+ + NADH + Benzoylsuccinyl-CoA | cytosol | 1.1.1.35 | CP033092_2_1501 or CP033092_2_4436 | -
rxn04750_c0: (S)-3-hydroxyacyl-CoA:NAD+ oxidoreductase | H+ + NADH + 3-Oxoadipyl-CoA -> NAD + (3S)-3-Hydroxyadipyl-CoA | cytosol | 1.1.1.35 | CP033092_2_1501 or CP033092_2_4436 | -
rxn07883_c0: 3-hydroxy-5-methylhex-4-enoyl-CoA:NAD+ oxidoreductase | NAD + 3-Hydroxy-5-methylhex-4-enoyl-CoA <-> H+ + NADH + 5-Methyl-3-oxo-4-hexenoyl-CoA | cytosol | 1.1.1.35 | CP033092_2_1501 or CP033092_2_4436 | -
rxn08700_c0: 3-hydroxyacyl-CoA dehydrogenase (3-oxooctadecanoyl-CoA) | NAD + (S)-3-Hydroxyoctadecanoyl-CoA -> H+ + NADH + 3-Oxostearoyl-CoA | cytosol | 1.1.1.35 | CP033092_2_1501 or CP033092_2_4436 | -
rxn08767_c0: 3-ketoacyl-CoA thiolase | CoA + 3-Oxostearoyl-CoA -> H+ + Acetyl-CoA + Palmitoyl-CoA | cytosol | 2.3.1.16, 2.3.1.9 | CP033092_2_1500 or CP033092_2_1614 or CP033092_2_4437 or CP033092_2_934 | -
rxn15510_c0: 3-Hydroxy-2-methylpropanoate:NAD+ oxidoreductase | NAD + (2R)-3-hydroxy-2-methylpropanoate <-> H+ + NADH + (2S)-2-methyl-3-oxopropanoate | cytosol | 1.1.1.35 | CP033092_2_1501 or CP033092_2_4436 | -